Glutathione metabolism in Aliivibrio salmonicida LFI1238
Subsystem of KBase model GCF_000196495.1, a genome-scale metabolic model of Aliivibrio salmonicida LFI1238. It holds 4 reactions and 7 genes.
The model file names no subsystems; reactions are grouped by the subsystem or pathway that their identifiers have in BiGG, VMH, KEGG or MetaCyc, so a group may be only a fragment of its pathway.

reaction | equation | compartment | EC | gene rule | PMID
L-cysteinylglycine dipeptidase | H2O + Cys-Gly <=> Glycine + L-Cysteine | cytosol | 3.4.11.1, 3.4.11.2, 3.4.11.23 | VSAL_RS12690 or VSAL_RS02965 or VSAL_RS05365 or VSAL_RS04060 | -
gamma-L-Glutamyl-L-cysteine:glycine ligase (ADP-forming) | ATP + Glycine + gamma-Glutamylcysteine => ADP + Phosphate + GSH + H+ | cytosol | 6.3.2.3 | VSAL_RS03115 | -
glutathione:NADP+ oxidoreductase | NADP + 2 GSH <=> NADPH + H+ + Oxidized glutathione | cytosol | 1.6.4.2, 1.8.1.7 | VSAL_RS00870 | -
L-Glutamate:L-cysteine gamma-ligase (ADP-forming) | ATP + L-Glutamate + L-Cysteine => ADP + Phosphate + H+ + gamma-Glutamylcysteine | cytosol | 6.3.2.2 | VSAL_RS03625 | -

Genes: VSAL_RS03115, VSAL_RS03625, VSAL_RS12690, VSAL_RS02965, VSAL_RS05365, VSAL_RS04060, VSAL_RS00870